# De Novo Triacylglycerol Biosynthesis TG(14:1(9Z)/18:2(9Z,12Z)/20:4(8Z,11Z,14Z,17Z)) (SMP0088535, PW089554)

Organism: Rattus norvegicus
Category: Metabolic

## Description
A triglyceride (TG, triacylglycerol, TAG, or triacylglyceride) is an ester derived from glycerol and three fatty acids. Triglycerides are the main constituents of body fat in humans and other animals, as well as vegetable fat. They are also present in the blood to enable the bidirectional transference of adipose fat and blood glucose from the liver, and are a major component of human skin oils (Wikipedia). De novo biosynthesis of triglycerides is also known as the phosphatidic acid pathway, and it is mainly associated with the liver and adipose tissue. All membrane-localized enzymes are coloured dark green in the image. First, dihydroxyacetone phosphate (or glycerone phosphate) from glycolysis is used by the cytosolic enzyme glycerol-3-phosphate dehydrogenase [NAD(+)] to synthesize sn-glycerol 3-phosphate. Second, the mitochondrial outer membrane enzyme glycerol-3-phosphate acyltransferase esterifies an acyl-group to the sn-1 position of sn-glycerol 3-phosphate to form 1-acyl-sn-glycerol 3-phosphate (lysophosphatidic acid or LPA). The next three steps are localized to the endoplasmic reticulum membrane. The enzyme 1-acyl-sn-glycerol-3-phosphate acyltransferase converts LPA into phosphatidic acid (1,2-diacyl-sn-glycerol 3-phosphate) by esterifying an acyl-group to the sn-2 position of the glycerol backbone. Next, magnesium-dependent phosphatidate phosphatase catalyzes the conversion of phosphatidic acid into diacylglycerol. Last, the enzyme diacylglycerol O-acyltransferase synthesizes triacylglycerol from diacylglycerol and a fatty acyl-CoA.

## Reactions and transport
1. NADH + Dihydroxyacetone phosphate + Hydrogen Ion => NAD + Glycerol 3-phosphate; enzyme: Glycerol-3-phosphate dehydrogenase [NAD(+)], cytoplasmic (Gpd1l)
2. Myristoleoyl-CoA + Glycerol 3-phosphate => Coenzyme A + LPA(14:1(9Z)/0:0); enzyme: Glycerol-3-phosphate acyltransferase 2, mitochondrial (Gpat2)
3. Transport: LPA(14:1(9Z)/0:0) [Mitochondrial Outer Membrane] => LPA(14:1(9Z)/0:0) [Endoplasmic Reticulum Membrane]
4. Linoleoyl-CoA + LPA(14:1(9Z)/0:0) => Coenzyme A + PA(14:1(9Z)/18:2(9Z,12Z)); enzyme: 1-acylglycerol-3-phosphate O-acyltransferase 1
5. Water + PA(14:1(9Z)/18:2(9Z,12Z)) => DG(14:1(9Z)/18:2(9Z,12Z)/0:0) + Phosphate; enzyme: Lipin 2
6. DG(14:1(9Z)/18:2(9Z,12Z)/0:0) + Eicosatetraenoyl-CoA => Coenzyme A + TG(14:1(9Z)/18:2(9Z,12Z)/20:4(8Z,11Z,14Z,17Z)); enzyme: Diacylglycerol O-acyltransferase (Dgat1)

## Linked pathways
Glycolysis via Dihydroxyacetone phosphate

## Proteins
Glycerol-3-phosphate dehydrogenase [NAD(+)] (Gpd1l, D3ZAP9); Glycerol-3-phosphate acyltransferase 2, mitochondrial (Gpat2, D3ZI76); 1-acylglycerol-3-phosphate O-acyltransferase 1; Lipin 2; Diacylglycerol O-acyltransferase 1 (Dgat1, Q9ERM3)

## Metabolites
Coenzyme A; DG(14:1(9Z)/18:2(9Z,12Z)/0:0); Dihydroxyacetone phosphate; Eicosatetraenoyl-CoA; Glycerol 3-phosphate; Hydrogen Ion; LPA(14:1(9Z)/0:0); Linoleoyl-CoA; Myristoleoyl-CoA; NAD; NADH; PA(14:1(9Z)/18:2(9Z,12Z)); Phosphate; TG(14:1(9Z)/18:2(9Z,12Z)/20:4(8Z,11Z,14Z,17Z)); Water